One subsystem of HS (PaulineGHG/aucomana), a genome-scale metabolic model of an organism or community that the file does not name: 3 reactions and 5 genes.

reaction | equation | compartment | EC | gene rule | PMID
Butanoyl-CoA:acetate CoA-transferase | butanoyl-CoA + acetate ⇌ acetyl-CoA + butanoate | cytosol | - | (EcHS_A2362) or (EcHS_A2363) | -
4-aminobutyrate transaminase | 2-oxoglutarate + 4-aminobutanoate ⇌ succinate semialdehyde + L-glutamate | cytosol | - | (EcHS_A1417) or (EcHS_A2797) | -
L-Glutamate:NAD+ oxidoreductase (deaminating) | L-glutamate + NAD+ + H2O ⇌ 2-oxoglutarate + ammonium + NADH + H+ | cytosol | - | predicted_UTI89_C0015_vs_CP000802.1;predicted_c0018_vs_CP000802.1 | -

Genes: EcHS_A1417, EcHS_A2797, predicted_UTI89_C0015_vs_CP000802.1;predicted_c0018_vs_CP000802.1, EcHS_A2362, EcHS_A2363

Subsystem: 4-aminobutanoate degradation V